Aggregatibacter aphrophilus NJ8700 (cgj-tang/MAMBO_MCMC_run), a genome-scale metabolic model of Aggregatibacter aphrophilus NJ8700: subsystems with one or two reactions
The model file names no subsystems; reactions are grouped by the subsystem or pathway that their identifiers have in BiGG, VMH, KEGG or MetaCyc, so a group may be only a fragment of its pathway.

Aminobenzoate degradation
- 4-hydroxybenzoate + H+ <-> CO2 + Phenol in the cytosol. 4 hydroxybenzoate carboxy lyase phenol forming, encoded by g.2675.peg.609 [g21].

Lysine metabolism
- N2-Acetyl-L-aminoadipyl-delta-phosphate + NADPH -> N2-Acetyl-L-aminoadipate semialdehyde + NADP+ + phosphate in the cytosol. Lysine biosynthesis AAA pathway 2/AcetylCoA to Lysine, encoded by g.2675.peg.1592 [g32] or g.2675.peg.1447 [g31] or g.2675.peg.435 [g30].
- L-2-Amino-6-oxopimelate -> H2O + H+ + 2,3,4,5-Tetrahydrodipicolinate in the cytosol. L-2-Amino-6-oxopimelate conversion to 2,3,4,5-Tetrahydrodipicolinate (spontaneous), encoded by Unknown [g14].

Energy Production and Conversion
- H+ + pyruvate + Thiamine diphosphate -> CO2 + Hydroxy ethyl Thiamin diphosphate in the cytosol. pyruvatethiamin diphosphate acetaldehydetransferase (EC 2.2.1.6), encoded by (634176.4.peg.1623 [g40] and 634176.4.peg.1624 [g41]) or (634176.4.peg.835 [g42] and 634176.4.peg.836 [g43]) or (634176.4.peg.837 [g44] and 634176.4.peg.838 [g45]) or (634176.4.peg.839 [g46] and 634176.4.peg.840 [g47]).

Amino Acid Metabolism
- (S)-2-Acetolactate + Thiamine diphosphate <-> Hydroxy ethyl Thiamin diphosphate + pyruvate in the cytosol. 2-Acetolactate pyruvate-lyase (carboxylating) (EC 2.2.1.6), encoded by (634176.4.peg.1623 [g40] and 634176.4.peg.1624 [g41]) or (634176.4.peg.835 [g42] and 634176.4.peg.836 [g43]) or (634176.4.peg.837 [g44] and 634176.4.peg.838 [g45]) or (634176.4.peg.839 [g46] and 634176.4.peg.840 [g47]).

Pyruvate Met
- Acetyl phosphate + H2O -> acetate + H+ + phosphate in the cytosol. acylphosphatase (2) (EC 3.6.1.7), encoded by g.2675.peg.1260 [g53].

Aminosugars metabolism
- N,N-diacetylchitobiose + H2O <-> 2 N-acetyl-D-glucosamine in the cytosol. Hexosaminidase (EC 3.2.1.52), encoded by g.2675.peg.1395 [g70] or g.2675.peg.1666 [g71].
- UDP-N-acetyl-alpha-D-glucosamine(2-) <-> UDP-N-acetyl-D-galactosamine(2-) in the cytosol. UDP-N-acetylglucosamine 4-epimerase (EC 5.1.3.7), encoded by g.2675.peg.1570 [g591].

Phenylalanine, tyrosine and tryptophan biosynthesis
- chorismate + Ammonium -> anthranilate + H2O + H+ + pyruvate in the cytosol. anthranilate synthase 2 (EC 4.1.3.27), encoded by 634176.4.peg.758 [g100] and 634176.4.peg.759 [g101].
- N-(5-Phospho-D-ribosyl)anthranilate <-> 1-(2-Carboxyphenylamino)-1-deoxy-D-ribulose 5-phosphate in the cytosol. phosphoribosylanthranilate isomerase (EC 5.3.1.24), encoded by 634176.4.peg.762 [g365].

ATP-driven transport
- L-argininium(1+) [extracellular] + ATP [cytosol] + H2O [cytosol] -> ADP [cytosol] + L-argininium(1+) [cytosol] + H+ [cytosol] + phosphate [cytosol]. L-arginine transport via ABC system (EC 3.6.3.21), encoded by g.2675.peg.1166 [g110] or g.2675.peg.1839 [g111] or g.2675.peg.1954 [g112].
- ATP [cytosol] + H2O [cytosol] + Raffinose [extracellular] -> ADP [cytosol] + H+ [cytosol] + phosphate [cytosol] + Raffinose [cytosol]. raffinose transport via ABC system (import), no gene assigned.

Nitrogen metabolism
- ATP + CO2 + Ammonium <-> ADP + Carbamoyl phosphate + 2 H+ in the cytosol. Carbamate kinase (EC 2.7.2.2), encoded by g.2675.peg.1474 [g142].
- CO2 + H2O <-> H+ + Bicarbonate in the cytosol. carboxylic acid dissociation (EC 4.2.1.1), encoded by g.2675.peg.1641 [g335].

Other Amino Acid Metabolism
- Choline + NAD+ -> betaine aldehyde + H+ + NADH in the cytosol. choline dehydrogenase (EC 1.1.99.1), encoded by g.2675.peg.51 [g12].

Redox Metabolism
- 2 H+ [cytosol] + Menaquinol 8 [cytosol] + 0.5 O2 [cytosol] -> H2O [cytosol] + 2 H+ [extracellular] + Menaquinone 8 [cytosol]. cytochrome oxidase bd (menaquinol-8: 2 protons) (EC 1.10.3.12), encoded by 634176.4.peg.1264 [g168] and 634176.4.peg.1265 [g169].

Pyrimidine metabolism
- CTP + H2O + H+ -> Ammonium + UTP in the cytosol. dCTP deaminase (EC 3.5.4.13), encoded by g.2675.peg.155 [g184].
- ITP(3-) + Uridine -> H+ + IDP(3-) + UMP in the cytosol. Uridine kinase (ITP:Uridine) (EC 3.2.1.18), encoded by g.2675.peg.8 [g172].

Glyoxylate and dicarboxylate metabolism
- 4-hydroxy-2-oxoglutarate(2-) <-> glyoxylate + pyruvate in the cytosol. 2-dehydro-3-deoxy-phosphogluconate aldolase (EC 4.1.2.14), encoded by (g.2675.peg.1563 [g188] and g.2675.peg.1563 [g188]) or g.2675.peg.1563 [g188].

Glycerolipid metabolism
- ATP + glycerone -> ADP + Dihydroxyacetone phosphate + H+ in the cytosol. dihydroxyacetone kinase (EC 2.7.1.29), encoded by g.2675.peg.1852 [g192].

Vitamins and Cofactor Biosynthesis
- H+ + O-Succinylbenzoyl-CoA -> 1,4-Dihydroxy-2-naphthoyl-CoA + H2O in the cytosol. 1,4-dihydroxy-2-naphthoyl-CoA synthase, encoded by g.2675.peg.2048 [g197].

Folate biosynthesis
- Dihydroneopterin -> 2-Amino-4-hydroxy-6-hydroxymethyl-7,8-dihydropteridine + glycolaldehyde in the cytosol. dihydroneopterin aldolase (EC 4.1.2.25), encoded by g.2675.peg.1695 [g189].
- 2-Amino-4-hydroxy-6-hydroxymethyl-7,8-dihydropteridine + 4-Aminobenzoate -> Dihydropteroate + H2O in the cytosol. dihydropteroate synthase (EC 2.5.1.15), encoded by g.2675.peg.2071 [g201].

Riboflavin metabolism
- GTP + 3 H2O -> 2,5-Diamino-6-hydroxy-4-(5-phosphoribosylamino)-pyrimidine + Formate + 2 H+ + Diphosphate in the cytosol. GTP cyclohydrolase II (EC 3.5.4.25), encoded by g.2675.peg.1893 [g329].
- 2,5-Diamino-6-hydroxy-4-(5-phosphoribosylamino)-pyrimidine + H2O + H+ -> 5-Amino-6-(5-phosphoribosylamino)uracil + Ammonium in the cytosol. diaminohydroxyphosphoribosylaminopyrimidine deaminase (EC 3.5.4.26), encoded by g.2675.peg.383 [g1] and g.2675.peg.383 [g1].

Tetrahydrobiopterin
- 6,7-dihydrobiopterin + H+ + NADH -> NAD+ + 5,6,7,8-tetrahydrobiopterin in the cytosol. 6,7-dihydropteridine reductase (EC 1.6.99.7), encoded by g.2675.peg.1431 [g200].

Inositol Metabolism
- D-2,3-Diketo 4-deoxy-epi-inositol + H2O -> 2-deoxy-5-keto-D-gluconic acid + H+ in the cytosol. D-2,3-Diketo 4-deoxy-epi-inositol dehydratase (EC 3.7.1), encoded by g.2675.peg.228 [g205].
- CoA + 3-oxopropanoate + NAD+ -> Acetyl-CoA + CO2 + NADH in the cytosol. methylmalonate-semialdehyde dehydrogenase (malonic semialdehyde) (EC 1.2.1.27), encoded by g.2675.peg.549 [g419].

Fatty Acid Degradation
- ATP + CoA + tetradecanoate (n-C14:0) <-> AMP + Diphosphate + Tetradecanoyl-CoA (n-C14:0CoA) in the cytosol. fatty-acid--CoA ligase (tetradecanoate) (EC 6.2.1.3), encoded by g.2675.peg.1527 [g27] or g.2675.peg.2042 [g28] or g.2675.peg.1958 [g29].

Heme synthesis
- Fe2+ + Protoporphyrin -> 2 H+ + Protoheme in the cytosol. Ferrochelatase, cytosol, encoded by g.2675.peg.1555 [g240].
- UroporphyrinogenI + 4 H+ -> 4 CO2 + Coproporphyrinogen I in the cytosol. uroporphyrinogen decarboxylase (uroporphyrinogen I) (EC 4.1.1.37), encoded by g.2675.peg.800 [g605].

Methane metabolism
- Formate + NAD+ -> CO2 + NADH in the cytosol. formate dehydrogenase (EC 1.2.1.2), encoded by g.2675.peg.294 [g241] or g.2675.peg.78 [g242] or g.2675.peg.303 [g243] or g.2675.peg.706 [g244].

Porphyrin and chlorophyll metabolism
- 4 Fe2+ + 4 H+ + O2 -> 4 Fe3+ + 2 H2O in the cytosol. ferroxidase (EC 1.16.3.1), encoded by g.2675.peg.864 [g246].

Cholesterol metabolism
- Farnesyl diphosphate + Isopentenyl diphosphate -> 2-trans,6-trans,10-trans-geranylgeranyl diphosphate(3-) + Diphosphate in the cytosol. farnesyltranstransferase (EC 2.5.1.29), encoded by g.2675.peg.596 [g206].

N-Glycan biosynthesis
- Farnesyl diphosphate + Isopentenyl diphosphate -> Diphosphate + trans,trans,cis-Geranylgeranyl diphosphate in the cytosol. farnesyltranstransferase (trans,trans,cis-geranylgeranyl diphosphate-generating) (EC 6.3.2.17), encoded by g.2675.peg.307 [g264].

Starch and sucrose metabolism
- 3-Phospho-D-glyceroyl phosphate + D-Glucose 1-phosphate + 3 H+ <-> 3-Phospho-D-glycerate + D-Glucose 1,6-bisphosphate in the cytosol. 3 phospho D glyceroyl phosphate alpha D glucose 1 phosphate 6 phosphotransferase, encoded by g.2675.peg.299 [g269].
- H2O + Maltose 6-phosphate -> D-Glucose 6-phosphate + D-glucose in the cytosol. maltose-6-phosphate hydrolase (EC 3.2.1.122), no gene assigned.

Purine synthesis
- ATP + Glycine + 5-Phospho-beta-D-ribosylamine -> ADP + N1-(5-Phospho-D-ribosyl)glycinamide + H+ + phosphate in the cytosol. phosphoribosylglycinamide synthetase (EC 6.3.4.13), encoded by 634176.4.peg.1245 [g501].
- 10-Formyltetrahydrofolate + N1-(5-Phospho-D-ribosyl)glycinamide -> N2-Formyl-N1-(5-phospho-D-ribosyl)glycinamide + H+ + 5,6,7,8-Tetrahydrofolate in the cytosol. phosphoribosylglycinamide formyltransferase, irreversible (EC 2.1.2.2), encoded by 634176.4.peg.1649 [g291] or 634176.4.peg.1789 [g292].

One carbon pool by folate
- S-Aminomethyldihydrolipoylprotein + 5,6,7,8-Tetrahydrofolate -> Dihydrolipolprotein + 5,10-Methylenetetrahydrofolate + Ammonium in the cytosol. glycine cleavage complex (EC 2.1.2.10), encoded by g.2675.peg.403 [g254].

Glutamate metabolism
- ATP + L-glutamate(1-) + Ammonium -> ADP + L-glutamine + H+ + phosphate in the cytosol. glutamine synthetase (EC 6.3.1.2), encoded by 634176.4.peg.149 [g304].
- L-glutamate(1-) + H2O + NADP+ <-> 2-Oxoglutarate + H+ + NADPH + Ammonium in the cytosol. glutamate dehydrogenase (NADP) (EC 1.4.1.4), encoded by 634176.4.peg.69 [g308].

Peptidoglycan biosynthesis
- ATP + Ammonium + Undecaprenyl-diphospho-N-acetylmuramoyl-(N-acetylglucosamine)-L-ala-D-glu-meso-2,6-diaminopimeloyl-D-ala-D-ala -> ADP + H+ + phosphate + Undecaprenyl-diphospho-N-acetylmuramoyl-(N-acetylglucosamine)-L-alanyl-D-glutaminyl-meso-2,6-diaminopimeloyl-D-alanyl-D-alanine in the cytosol. glutamine synthetase (uaagmda) (EC 6.3.1.2), encoded by g.2675.peg.524 [g305].

Glyoxylate Metabolism
- glyoxylate + H+ + NADH -> glycolate + NAD+ in the cytosol. Glycolate dehydrogenase (NAD) (EC 1.1.1.26), encoded by Unknown [g14] and g.2675.peg.1537 [g317].
- glyoxylate + H+ + NADPH -> glycolate + NADP+ in the cytosol. Glycolate dehydrogenase (NADP) (EC 1.1.1.79), encoded by Unknown [g14] and g.2675.peg.1537 [g317].

Alternate Carbon and Nitrogen source, Dipeptide Metabolism
- Glycylphenylalanine + H2O <-> Glycine + L-phenylalanine in the cytosol. hydrolysis of glycylphenylalanine (EC 3.4.11.2, 3.4.13), encoded by g.2675.peg.1735 [g78] or g.2675.peg.1429 [g79] or g.2675.peg.1323 [g80] or g.2675.peg.256 [g81] or g.2675.peg.1069 [g82].

Teichoic acid biosynthesis
- all-trans-Hexaprenyl diphosphate + Isopentenyl diphosphate -> all-trans-Heptaprenyl diphosphate + Diphosphate in the cytosol. trans-hexaprenyltranstransferase (EC 2.5.1.30), encoded by g.2675.peg.596 [g206].

Amino acids and related molecules
- 2-Oxoglutarate + L-Histidinol phosphate <-> L-glutamate(1-) + 3-(Imidazol-4-yl)-2-oxopropyl phosphate in the cytosol. Histidinol-phosphate aminotransferase (EC 2.6.1.9), encoded by 634176.4.peg.1661 [g354].

Energy Metabolism
- Hydrogen [cytosol] + 2 H+ [cytosol] + Menaquinone 8 [cytosol] -> 2 H+ [extracellular] + Menaquinol 8 [cytosol]. Hydrogenase (menaquinone8: 2 protons) (EC 1.12.99.6), encoded by g.2675.peg.1314 [g355] and g.2675.peg.1777 [g356].

Phenylalanine metabolism
- L-Arogenate + Oxaloacetate <-> L-aspartate(1-) + Prephenate in the cytosol. L-arogenate:2-oxoglutarate aminotransferase (EC 2.6.1.57), encoded by 634176.4.peg.1177 [g385] or 634176.4.peg.1661 [g354] or 634176.4.peg.422 [g123] or 634176.4.peg.423 [g124] or 634176.4.peg.734 [g125].
- H+ + L-phenylalanine -> CO2 + 2-phenylethanaminium in the cytosol. L-Phenylalanine carboxy-lyase (EC 4.1.1.28), encoded by g.2675.peg.2158 [g15].

Squalene and cholesterol synthesis
- ATP + (R)-mevalonate -> (R)-5-phosphonatomevalonate(3-) + ADP + H+ in the cytosol. mevalonate kinase (atp) cytosol, encoded by g.2675.peg.2147 [g343].

Nucleotides and nucleic acids
- dTTP + NAD+ -> dTDP + H+ + NADP+ in the cytosol. NAD kinase (dTTP) (EC 2.7.1.23), encoded by g.2675.peg.217 [g425].

Nicotinate and nicotinamide metabolism
- H+ + Nicotinate + 5-Phospho-alpha-D-ribose 1-diphosphate -> Nicotinate D-ribonucleotide + Diphosphate in the cytosol. NAPRTase (EC 6.3.4.21), encoded by Unknown [g14].

Purine metabolism
- ATP + IDP(3-) <-> ADP + ITP(3-) in the cytosol. nucleoside-diphosphate kinase (ATP:IDP) (EC 2.7.4.6), encoded by g.2675.peg.1444 [g429].

Vitamin B2 metabolism
- H2O + NMN -> phosphate + N-Ribosylnicotinamide in the cytosol. 5-nucleotidase (dTMP) (EC 3.1.3.35, 3.1.3.5, 3.1.3.89), encoded by g.2675.peg.404 [g3] or g.2675.peg.984 [g442] or g.2675.peg.1204 [g444].

Nitrate Reduction Pathway
- 6 Ferricytochrome c + 2 H2O + Ammonium <-> 6 Ferrocytochrome C + 8 H+ + Nitrite in the cytosol. Cytochrome c nitrite reductase (EC 1.7.2.2), encoded by g.2675.peg.1769 [g445].

Vitamin B12 metabolism
- S-Adenosyl-L-methionine + Uroporphyrinogen III <-> S-Adenosyl-L-homocysteine + H+ + Precorrin 1 in the cytosol. S adenosyl L methionine uroporphyrinogen III C methyltransferase, encoded by g.2675.peg.371 [g463].
- S-Adenosyl-L-methionine + Precorrin 1 <-> S-Adenosyl-L-homocysteine + dihydrosirohydrochlorin in the cytosol. S adenosyl L methionine precorrin 1 C methyltransferase, encoded by g.2675.peg.371 [g463].

Gluconeogenesis
- H+ + lipoamide + pyruvate -> S-Acetyldihydrolipoamide + CO2 in the cytosol. pyruvate dehydrogenase (lipoamide) (EC 1.2.4.1), no gene assigned.
- S-Acetyldihydrolipoamide + CoA <-> Acetyl-CoA + dihydrolipoamide in the cytosol. pyruvate dehydrogenase (dihydrolipoamide) reversible (EC 2.3.1.12), encoded by g.2675.peg.1795 [g466].

Vitamin B6 metabolism
- O2 + Pyridoxine 5'-phosphate -> Hydrogen peroxide + Pyridoxal 5'-phosphate in the cytosol. pyridoxine 5'-phosphate oxidase (EC 1.4.3.5), encoded by g.2675.peg.885 [g467].
- H2O + O2 + Pyridoxamine 5'-phosphate -> Hydrogen peroxide + Ammonium + Pyridoxal 5'-phosphate in the cytosol. pyridoxamine 5'-phosphate oxidase (EC 1.4.3.5), encoded by 634176.4.peg.1566 [g468].

CoA Biosynthesis
- D-4'-Phosphopantothenate + ATP + L-cysteine -> N-((R)-4-Phosphopantothenoyl)-L-cysteine + AMP + H+ + Diphosphate in the cytosol. phosphopantothenate-cysteine ligase (EC 3.1.3.4), encoded by 634176.4.peg.2099 [g496].

Putative Transporters
- H+ [extracellular] + Phenylpropanoate [extracellular] <-> H+ [cytosol] + Phenylpropanoate [cytosol]. 3-phenylpropionate transport via proton symport, reversible, encoded by g.2675.peg.400 [g500].

Raffinose Metabolism
- H2O + Raffinose -> D-Fructose + Melibiose in the cytosol. raffinose hydrolyzing enzyme (EC 3.2.1.26), encoded by g.2675.peg.2069 [g251].

VITAMIN A METABOLISM
- NAD+ + All-trans-Retinol <-> H+ + NADH + All-trans-Retinal in the cytosol. retinol dehydrogenase (all-trans) (EC 1.1.1.105), encoded by g.2675.peg.51 [g12].

LIPOATE METABOLISM
- ATP + Lipoate <-> lipoyl-AMP(1-) + Diphosphate in the cytosol. RE1944 (EC 2.3.1.65), encoded by g.2675.peg.1148 [g524].

Carbon fixation in photosynthetic organisms
- H2O + Sedoheptulose 1,7-bisphosphate -> phosphate + Sedoheptulose 7-phosphate in the cytosol. Sedoheptulose 1,7-bisphosphate 1-phosphohydrolase, encoded by g.2675.peg.541 [g533].

PEP-dependent transporter
- Phosphoenolpyruvate [cytosol] + D-glucitol [extracellular] -> pyruvate [cytosol] + D-Sorbitol 6-phosphate [cytosol]. D sorbitol transport via PEPPyr PTS, encoded by Unknown [g14] and g.2675.peg.1253 [g38] and g.2675.peg.1373 [g39] and Unknown [g14] and Unknown [g14].

Selenoamino acid metabolism
- ATP + H2O + Selenide -> AMP + phosphate + Selenophosphate in the cytosol. Selenophosphate synthase (EC 2.7.9.3), encoded by g.2675.peg.2222 [g535].

ROS Detoxification
- 2 H+ + 2 superoxide -> Hydrogen peroxide + O2 in the cytosol. superoxide dismutase (EC 1.15.1.1), encoded by g.2675.peg.1435 [g543] or g.2675.peg.1579 [g544].

Cofactor and Prosthetic Group Metabolism
- Hydrogen peroxide + Reduced thioredoxin -> 2 H2O + Oxidized thioredoxin in the cytosol. hydrogen peroxide reductase (thioredoxin) (EC 1.11.1.7), encoded by g.2675.peg.758 [g564].

Sulfur metabolism
- hydrogen cyanide + thiosulfate(2-) <-> H+ + Sulfite + thiocyanate in the cytosol. Thiosulfate Sulfurtransferase (EC 2.8.1.1), encoded by g.2675.peg.1287 [g570].
- H+ + NADPH + Oxidized thioredoxin <-> NADP+ + Reduced thioredoxin in the cytosol. Thioredoxin reductase (EC 1.8.1.9), encoded by g.2675.peg.483 [g578].

Thiamine metabolism
- ATP + Thiamin -> AMP + H+ + Thiamine diphosphate in the cytosol. Thiamin pyrophosphokinase (EC 2.7.6.2) (EC 4.2.3.1), encoded by Unknown [g14].
- H2O + Thiamin -> 4-Amino-5-hydroxymethyl-2-methylpyrimidine + 4-Methyl-5-(2-hydroxyethyl)-thiazole + H+ in the cytosol. thiaminase (EC 3.5.99.2), encoded by g.2675.peg.1962 [g280].

Aminosugar metabolism
- Phosphoenolpyruvate + UDP-N-acetyl-alpha-D-glucosamine(2-) <-> phosphate + UDP-N-acetyl-3-O-(1-carboxyvinyl)-D-glucosamine in the cytosol. UDP-N-acetylglucosamine 1-carboxyvinyltransferase (EC 2.5.1.7), encoded by g.2675.peg.690 [g593].

Ubiquinone Biosynthesis
- 2-Octaprenyl-6-methoxy-1,4-benzoquinone + S-Adenosyl-L-methionine -> 2-Octaprenyl-3-methyl-6-methoxy-1,4-benzoquinone + S-Adenosyl-L-homocysteine + H+ in the cytosol. URFGTT (EC 2.1.1.-), encoded by g.2675.peg.389 [g98].

CoA Catabolism
- N-[(R)-pantothenoyl]-L-cysteinate + ATP <-> N-((R)-4-Phosphopantothenoyl)-L-cysteine + ADP + H+ in the cytosol. ATP:pantothenate 4-phosphotransferase Pantothenate and CoA biosynthesis EC:2.7.1.33, encoded by g.2675.peg.1550 [g379].

Bile acid synthesis
- NAD+ + 5beta-cholestane-3alpha,7alpha,26-triol <-> H+ + NADH + 3alpha,7alpha-dihydroxy-5beta-cholestan-26-al in the cytosol. alcohol dehydrogenase Bile acid biosynthesis EC:1.1.1.1, encoded by g.2675.peg.51 [g12].